Sulfur metabolism in Mesorhizobium ciceri bv. biserrulae (strain HAMBI 2942 / LMG 23838 / WSM1271)
Subsystem of Path2Models BMID000000140976, a genome-scale metabolic model of Mesorhizobium ciceri bv. biserrulae (strain HAMBI 2942 / LMG 23838 / WSM1271). It holds 13 reactions and 21 genes.
The model assigns no subsystems; reactions are grouped by the KEGG pathway of their KEGG reaction, so a group may be only a fragment of its pathway. Arrows are two-way because the pipeline did not curate directions.

- acetate + L-cysteine zwitterion <-> O-acetyl-L-serine zwitterion + hydrogen sulfide in the intracellular. O3-acetyl-L-serine:hydrogen-sulfide 2-amino-2-carboxyethyltransferase (EC 2.5.1.47, 2.5.1.49, 2.5.1.65, 4.2.99.8), encoded by Mesci_0745 or Mesci_0773 or Mesci_3672 or MetaCyc_GHQ5_750_MONOMER or MetaCyc_GHQ5_779_MONOMER or MetaCyc_GHQ5_4482_MONOMER.
- CoA + O-acetyl-L-serine zwitterion <-> acetyl-CoA(4-) + L-serine in the intracellular. acetyl-CoA:L-serine O-acetyltransferase (EC 2.3.1.30), encoded by Mesci_3533 or MetaCyc_GHQ5_3576_MONOMER.
- O-succinyl-L-homoserinate(1-) + hydrogen sulfide <-> homocysteine zwitterion + succinate(2-) in the intracellular. O4-succinyl-L-homoserine:hydrogen sulfide S-(3-amino-3-carboxypropyl)transferase (EC 2.5.1.-, 2.5.1.48, 4.2.99.9), encoded by Mesci_5982 or MetaCyc_GHQ5_6045_MONOMER.
- 3 H2O + 3 NADP(+) + hydrogen sulfide <-> 3 H(+) + 3 NADPH + HSO(3)(-) in the intracellular. hydrogen-sulfide:NADP+ oxidoreductase (EC 1.8.1.2, 1.8.2.2), encoded by Mesci_1718 or MetaCyc_GHQ5_1743_MONOMER.
- H(+) + thioredoxin disulfide + adenosine 3',5'-bisphosphate + HSO(3)(-) <-> thioredoxin + 3'-phosphoadenosine-5'-phosphosulfate in the intracellular. adenosine 3',5'-bisphosphate,sulfite:oxidized-thioredoxin oxidoreductase (3'-phosphoadenosine-5'-phosphosulfate -forming) (EC 1.8.4.8), encoded by Mesci_1719 or MetaCyc_GHQ5_1744_MONOMER.
- H(+) + 3'-phosphoadenosine-5'-phosphosulfate + ADP <-> adenosine 5'-phosphosulfate + ATP in the intracellular. ATP:adenylylsulfate 3'-phosphotransferase (EC 2.7.1.25), encoded by Mesci_4952 or Mesci_4951 or MetaCyc_GHQ5_5013_MONOMER.
- H(+) + ATP + sulfate <-> diphosphate(3-) + adenosine 5'-phosphosulfate in the intracellular. ATP:sulfate adenylyltransferase (EC 2.7.7.4), encoded by Mesci_4952 or Mesci_4953 or MetaCyc_GHQ5_5014_MONOMER.
- H2O + 3'-phosphoadenosine-5'-phosphosulfate <-> adenosine 5'-phosphosulfate + phosphate in the intracellular. 3'-Phospho-5'-adenylyl sulfate 3'-phosphohydrolase (EC 3.1.3.7), encoded by Mesci_4951 or Mesci_4952.
- H(+) + sulfate + ADP <-> adenosine 5'-phosphosulfate + phosphate in the intracellular. ADP:sulfate adenylyltransferase (EC 2.7.7.5), encoded by Mesci_4952 or Mesci_4953.
- H2O + adenosine 5'-phosphosulfate <-> 2 H(+) + AMP + sulfate in the intracellular. Adenylylsulfate sulfohydrolase (EC 3.6.2.1), encoded by Mesci_4952 or Mesci_4953.
- 8 H(+) + 3 reduced ferredoxin + HSO(3)(-) <-> 3 oxidized ferredoxin + 3 H2O + hydrogen sulfide in the intracellular. Hydrogen-sulfide:ferredoxin oxidoreductase (EC 1.8.7.1), encoded by Mesci_1718.
- 3 H2O + hydrogen sulfide + an oxidized electron acceptor <-> 6 H(+) + AH2 + HSO(3)(-) in the intracellular. hydrogen-sulfide:acceptor oxidoreductase (EC 1.8.99.1), encoded by Mesci_1718.
- 2 H(+) + H2O + aldehyde + flavin mononucleotide + HSO(3)(-) <-> FMNH2 + dioxygen + an alkanesulfonate in the intracellular. alkanesulfonate, reduced-FMN:oxygen oxidoreductase (EC 1.14.14.5), encoded by MetaCyc_GHQ5_293_MONOMER or MetaCyc_GHQ5_855_MONOMER.

Genes: Mesci_4952, Mesci_4953, MetaCyc_GHQ5_5014_MONOMER, Mesci_4951, MetaCyc_GHQ5_5013_MONOMER, Mesci_5982, MetaCyc_GHQ5_6045_MONOMER, Mesci_0745, Mesci_0773, Mesci_3672, MetaCyc_GHQ5_750_MONOMER, MetaCyc_GHQ5_779_MONOMER, MetaCyc_GHQ5_4482_MONOMER, Mesci_3533, MetaCyc_GHQ5_3576_MONOMER, Mesci_1719, MetaCyc_GHQ5_1744_MONOMER, Mesci_1718, MetaCyc_GHQ5_1743_MONOMER, MetaCyc_GHQ5_293_MONOMER, MetaCyc_GHQ5_855_MONOMER